Lactobacillus helveticus CIRM-BIA 104 (Tjmoutinho/Lactobacillus): Fructose and mannose metabolism
Organism: Lactobacillus helveticus
6 reactions and 6 genes.
The model file names no subsystems; reactions are grouped by the subsystem or pathway that their identifiers have in BiGG, VMH, KEGG or MetaCyc, so a group may be only a fragment of its pathway.

reaction | equation | compartment | EC | gene rule | PMID
rxn02262_c: ATP:6-deoxy-L-galactose 1-phosphotransferase | ATP + L-Fucose <=> ADP + H+ + L-Fucose 1-phosphate | cytosol | 2.7.1.52 | 1226333_._3_._peg_._809 | -
rxn00627_c: ATP:D-fructose 1-phosphotransferase | ATP + D-Fructose <=> ADP + H+ + D-fructose-1-phosphate | cytosol | 2.7.1.3 | 1226333_._3_._peg_._1792 | -
rxn01492_c: ATP:D-fructose-1-phosphate 6-phosphotransferase | ATP + D-fructose-1-phosphate <=> ADP + H+ + D-fructose-1,6-bisphosphate | cytosol | 2.7.1.56 | 1226333_._3_._peg_._809 or 1226333_._3_._peg_._2028 | -
rxn01870_c: D-Fructose 1-phosphate D-glyceraldehyde-3-phosphate-lyase | D-fructose-1-phosphate <=> Glycerone-phosphate + D-Glyceraldehyde | cytosol | 4.1.2.13 | 1226333_._3_._peg_._1740 | -
rxn01621_c: L-Rhamnulose-1-phosphate lactaldehyde-lyase | L-Rhamnulose 1-phosphate <=> Glycerone-phosphate + L-Lactaldehyde | cytosol | 4.1.2.19 | 1226333_._3_._peg_._2169 | -
rxn00780_c: ATP:D-glyceraldehyde 3-phosphotransferase | ATP + D-Glyceraldehyde <=> ADP + H+ + Glyceraldehyde3-phosphate | cytosol | 2.7.1.28 | 1226333_._3_._peg_._1407 | -

Genes: 1226333_._3_._peg_._1407, 1226333_._3_._peg_._809, 1226333_._3_._peg_._2028, 1226333_._3_._peg_._1792, 1226333_._3_._peg_._1740, 1226333_._3_._peg_._2169